One subsystem of AGORA2 Bifidobacterium bifidum BGN4, a genome-scale metabolic model of Bifidobacterium bifidum BGN4, version 2.01: 4 reactions and 5 genes.

1. 5aizc decarboxylase, EC 4.1.1.21
   5-amino-1-(5-phospho-D-ribosyl)imidazole-4-carboxylate + H+ → 5-amino-1-(5-phospho-D-ribosyl)imidazole + CO2  (cytosol)
   Genes: 484020.6.peg.1330 or 484020.6.peg.1331

2. adenosine hydrolase, EC 3.2.2.8
   Adenosine + H2O → Adenine + D-ribose  (cytosol)
   Genes: 484020.6.peg.436

3. 5-Nucleotidase (IMP), EC 3.1.3.5, 3.1.3.99
   H2O + IMP → Inosine + phosphate  (cytosol)
   Genes: 484020.6.peg.1507

4. xanthine phosphoribosyltransferase, EC 2.4.2.22, 2.4.2.8
   5-Phospho-alpha-D-ribose 1-diphosphate + Xanthine → Diphosphate + Xanthosine 5-phosphate  (cytosol)
   Genes: 484020.3.783.peg

Genes: 484020.6.peg.1330, 484020.6.peg.1331, 484020.6.peg.436, 484020.6.peg.1507, 484020.3.783.peg

Subsystem: Purine catabolism